myb71 (jotech/gapseq): indole-3-acetate biosynthesis IV (bacteria)
Organism: an organism or community that the file does not name
7 reactions and 3 genes.

reaction | equation | compartment | EC | gene rule | PMID
Acetamide amidohydrolase | H2O + Acetamide => NH3 + Acetate | cytosol | 3.5.1.4 | MYb71_1_2129 or MYb71_2_109 or MYb71_2_1155 | -
2-phenylacetamide amidohydrolase | H2O + H+ + 2-Phenylacetamide => NH3 + PACT | cytosol | 3.5.1.4 | MYb71_1_2129 or MYb71_2_109 or MYb71_2_1155 | -
Indole-3-acetamide amidohydrolase | H2O + Indole-3-acetamide => NH3 + Indoleacetate | cytosol | 3.5.1.4 | MYb71_1_2129 or MYb71_2_109 or MYb71_2_1155 | -
4-Guanidinobutanamide amidohydrolase | H2O + 4-Guanidinobutanamide => NH3 + 4-Guanidinobutanoate | cytosol | 3.5.1.4 | MYb71_1_2129 or MYb71_2_109 or MYb71_2_1155 | -
AMID5 | H2O + Acrylamide => NH3 + Acrylate | cytosol | 3.5.1.4 | MYb71_1_2129 or MYb71_2_109 or MYb71_2_1155 | -
Acylamide aminohydrolase | H2O + Benzamide => NH3 + Benzoate | cytosol | 3.5.1.4 | MYb71_1_2129 or MYb71_2_109 or MYb71_2_1155 | -
Monocarboxylic acid amide amidohydrolase | H2O + Monocarboxylic acid amide => NH3 + Carboxylic acid | cytosol | 3.5.1.4 | MYb71_1_2129 or MYb71_2_109 or MYb71_2_1155 | -

Genes: MYb71_1_2129, MYb71_2_109, MYb71_2_1155